2702.331 (emmamglass/bacterialvaginosis_interactions): Glycerolipid metabolism
Organism: Gardnerella vaginalis
6 reactions and 7 genes.
The model file names no subsystems; reactions are grouped by the subsystem or pathway that their identifiers have in BiGG, VMH, KEGG or MetaCyc, so a group may be only a fragment of its pathway.
Gene identifiers with a prefix, such as gvh:HMPREF9231_0959, appear to be sequence matches in KEGG and can belong to other species.

reaction | equation | compartment | EC | gene rule | PMID
Sn-Glycerol-3-Phosphate Phosphohydrolase | Glycerol-3-phosphate + H2O -> Glycerol + Phosphate | cytosol | 3.1.3.21 | gvh:HMPREF9231_0959 or goq:ACH46_11765 | -
Triacylglycerol acylhydrolase | Triglyceride + H2O <-> 1,2-Diacyl-sn-glycerol + Fatty acid + H+ | cytosol | 3.1.1.3 | pbw:D172_005850 | -
Phosphatidylglycerol:Membrane-Derived-Oligosaccharide-D-Glucose Glycerophosphotransferase | Phosphatidylglycerol + Diglucosyl-diacylglycerol <-> Glycerophosphoglycoglycerolipid + 1,2-Diacyl-sn-glycerol | cytosol | 2.7.8.20 | ctet:BN906_02139 | -
ATP:1,2-diacylglycerol 3-phosphotransferase | 1,2-Diacyl-sn-glycerol + ATP <-> 1,2-diacyl-sn-glycerol 3-phosphate + ADP + H+ | cytosol | 2.7.1.107 | apr:Apre_0330 or bdn:BBDE_0462 | -
Diacylglycerol Acylhydrolase | H2O + 1,2-Diacyl-sn-glycerol <-> Glyceride + Carboxylic acid + H+ | cytosol | 3.1.1.3, 3.1.1.79 | pbw:D172_005850 | -
UDPglucose:1,2-diacylglycerol 3-D-glucosyltransferase | UDP-glucose + 1,2-Diacyl-sn-glycerol <-> Glcbeta1->3acyl2Gro + UDP | cytosol | 2.4.1.157, 2.4.1.336 | gvg:HMPREF0421_20434 | -